One subsystem of SRR9274844.asm1 (Gibbons-Lab/2021_microbiome_course_data), a genome-scale metabolic model of an organism or community that the file does not name: 18 reactions and 29 genes.
The model file names no subsystems; reactions are grouped by the subsystem or pathway that their identifiers have in BiGG, VMH, KEGG or MetaCyc, so a group may be only a fragment of its pathway.

1. N-Formyl-L-glutamate amidohydrolase, EC 3.5.1.68
   N-Formyl-L-glutamate + H2O -> Formate + L-Glutamate + H+  (cytosol)

2. Histidinol-phosphate transaminase, EC 2.6.1.9
   L-Glutamate + 3-(Imidazol-4-yl)-2-oxopropyl phosphate -> 2-Oxoglutarate + L-Histidinol phosphate  (cytosol)
   Genes: k141_1491_53 or k141_273_15 or k141_379_72 or k141_58_32 or k141_783_230 or (k141_1156_9 and k141_1491_53) or (k141_1156_9 and k141_379_72)

3. Histidinol-phosphatase, EC 3.1.3.15
   H2O + L-Histidinol phosphate -> L-Histidinol + Phosphate  (cytosol)
   Genes: k141_1031_19 or k141_1380_12 or k141_379_71 or k141_783_229

4. Histidinol dehydrogenase, cytosol, EC 1.1.1.23
   H2O + L-Histidinol + 2 Nicotinamide adenine dinucleotide -> 3 H+ + L-Histidine + 2 Nicotinamide adenine dinucleotide - reduced  (cytosol)
   Genes: k141_379_73

5. Histidase r, EC 4.3.1.3
   L-Histidine -> Ammonium + Urocanate  (cytosol)
   Genes: k141_1182_91

6. Urocanase, EC 4.2.1.49
   H2O + Urocanate -> 4-Imidazolone-5-propanoate  (cytosol)
   Genes: k141_1182_97

7. Imidazolonepropionase, EC 3.5.2.7
   4-Imidazolone-5-propanoate + H2O -> N-Formimidoyl-L-glutamate  (cytosol)
   Genes: k141_1182_93

8. Formimidoyltransferase cyclodeaminase, EC 2.1.2.5, 4.3.1.4
   N-Formimidoyl-L-glutamate + 5,6,7,8-Tetrahydrofolate -> 5-Formiminotetrahydrofolate + L-Glutamate  (cytosol)
   Genes: k141_1182_95

9. Histidinol dehydrogenase, EC 1.1.1.23
   H2O + L-Histidinol + 2 Nicotinamide adenine dinucleotide -> 3 H+ + L-Histidine + 2 Nicotinamide adenine dinucleotide - reduced  (cytosol)
   Genes: k141_379_73 or k141_783_231

10. Histidinol dehydrogenase step (Histidinal forming)
   L-Histidinol + Nicotinamide adenine dinucleotide <-> H+ + L-histidinal + Nicotinamide adenine dinucleotide - reduced  (cytosol)
   Genes: k141_783_231

11. Histidinol dehydrogenase (histidine forming)
   H2O + L-histidinal + Nicotinamide adenine dinucleotide -> 2 H+ + L-Histidine + Nicotinamide adenine dinucleotide - reduced  (cytosol)
   Genes: k141_783_231

12. Phosphoribosylpyrophosphate synthetase, EC 2.7.6.1
   ATP + Alpha-D-Ribose 5-phosphate <-> AMP + H+ + 5-Phospho-alpha-D-ribose 1-diphosphate  (cytosol)
   Genes: k141_107_71 or k141_555_30 or k141_66_15

13. ATP phosphoribosyltransferase, EC 2.4.2.17
   ATP + 5-Phospho-alpha-D-ribose 1-diphosphate -> Diphosphate + 1-(5-Phosphoribosyl)-ATP  (cytosol)
   Genes: k141_379_74 or k141_783_232

14. Phosphoribosyl-ATP pyrophosphatase, EC 3.6.1.31
   H2O + 1-(5-Phosphoribosyl)-ATP -> H+ + Diphosphate + 1-(5-Phosphoribosyl)-AMP  (cytosol)
   Genes: k141_1156_12 or k141_369_1 or k141_379_67 or k141_783_231

15. Phosphoribosyl-AMP cyclohydrolase, EC 3.5.4.19
   H2O + 1-(5-Phosphoribosyl)-AMP -> 1-(5-Phosphoribosyl)-5-[(5-phosphoribosylamino)methylideneamino]imidazole-4-carboxamide  (cytosol)
   Genes: k141_1156_12 or k141_379_67 or k141_783_231

16. 1-(5-phosphoribosyl)-5-[(5-phosphoribosylamino)methylideneamino)imidazole-4-carboxamide isomerase, EC 5.3.1.16
   1-(5-Phosphoribosyl)-5-[(5-phosphoribosylamino)methylideneamino]imidazole-4-carboxamide <-> 5-[(5-phospho-1-deoxyribulos-1-ylamino)methylideneamino]-1-(5-phosphoribosyl)imidazole-4-carboxamide  (cytosol)
   Genes: k141_1156_10 or k141_379_69

17. Imidazole-glycerol-3-phosphate synthase, EC 2.4.2.-, 4.1.3.-
   L-Glutamine + 5-[(5-phospho-1-deoxyribulos-1-ylamino)methylideneamino]-1-(5-phosphoribosyl)imidazole-4-carboxamide -> 5-Amino-1-(5-Phospho-D-ribosyl)imidazole-4-carboxamide + D-erythro-1-(Imidazol-4-yl)glycerol 3-phosphate + L-Glutamate + H+  (cytosol)
   Genes: k141_1156_11 or k141_1156_9 or k141_379_70 or (k141_1156_11 and k141_1156_9) or (k141_1156_11 and k141_379_70) or (k141_379_68 and k141_379_70)

18. Imidazoleglycerol-phosphate dehydratase, EC 4.2.1.19
   D-erythro-1-(Imidazol-4-yl)glycerol 3-phosphate -> H2O + 3-(Imidazol-4-yl)-2-oxopropyl phosphate  (cytosol)
   Genes: k141_379_71 or k141_783_229

Subsystem: Histidine metabolism